One subsystem of . (ModelSEED/MicrobiomeNotebooks), a genome-scale metabolic model of Oscillibacter sp. KLE 1728: 4 reactions and 3 genes.
The model file names no subsystems; reactions are grouped by the subsystem or pathway that their identifiers have in BiGG, VMH, KEGG or MetaCyc, so a group may be only a fragment of its pathway.

- ATP + Glucose-1-phosphate → PPi + ADPglucose in the cytosol. ATP:alpha-D-glucose-1-phosphate adenylyltransferase (EC 2.7.7.27), encoded by NMLDCG_10445 and NMLDCG_10440.
- Maltose + Amylotriose ⇌ D-Glucose + Maltotetraose in the cytosol. Amylomaltase (maltotriose) (EC 2.4.1.25, 2.4.1.8, 3.2.1.20), encoded by NMLDCG_03915.
- Maltose + Maltotetraose ⇌ D-Glucose + Maltopentaose in the cytosol. Amylomaltase (maltotetraose) (EC 2.4.1.25, 2.4.1.8, 3.2.1.20), encoded by NMLDCG_03915.
- Maltose + Maltopentaose ⇌ D-Glucose + Maltohexaose in the cytosol. Amylomaltase (maltopentaose) (EC 2.4.1.25, 2.4.1.8, 3.2.1.20), encoded by NMLDCG_03915.

Genes: NMLDCG_03915, NMLDCG_10445, NMLDCG_10440

Subsystem: Starch and sucrose metabolism